Bacteroides (TobyL98/RP2_gutFBA): Propanoate metabolism
Organism: Phocaeicola vulgatus ATCC 8482
6 reactions and 11 genes.

- Coenzyme A + ATP + acetoacetate → Acetoacetyl-CoA + AMP + Diphosphate in the cytosol. Acetoacetyl-CoA:acetate CoA-transferase (EC 6.2.1.16), encoded by 435590.12.peg.4126 or 435590.12.peg.9 or 435590.12.peg.1594 or 435590.12.peg.3226 or 435590.12.peg.2893.
- Succinyl-CoA ⇌ (R)-methylmalonyl-CoA(5-) in the cytosol. Methylmalonyl-CoA mutase, encoded by 435590.12.peg.328.
- (R)-methylmalonyl-CoA(5-) ⇌ (S)-methylmalonyl-CoA(5-) in the cytosol. methylmalonyl-CoA epimerase (EC 5.1.99.1), encoded by 435590.12.peg.2655.
- Coenzyme A + 2-Oxobutanoate → Formate + Propanoyl-CoA in the cytosol. 2-Oxobutanoate formate lyase (EC 2.3.1, 2.3.1.54), encoded by 435590.12.peg.1526 or 435590.12.peg.3074.
- hydrogenphosphate + Propanoyl-CoA → Coenzyme A + Propanoyl phosphate in the cytosol. Phosphate acetyltransferase (EC 2.3.1.222, 2.3.1.8), encoded by 435590.12.peg.555.
- ADP + Propanoyl phosphate ⇌ ATP + propionate in the cytosol. Propionate kinase (EC 2.7.2.15), encoded by 435590.12.peg.556.

Genes: 435590.12.peg.4126, 435590.12.peg.9, 435590.12.peg.1594, 435590.12.peg.3226, 435590.12.peg.2893, 435590.12.peg.2655, 435590.12.peg.328, 435590.12.peg.1526, 435590.12.peg.3074, 435590.12.peg.556, 435590.12.peg.555